One subsystem of Oscillatoria-nigro-viridis (paromita98/RECONSTRUCTION-OF-GENOME-SCALE-METABOLIC-MODEL), a genome-scale metabolic model of an organism or community that the file does not name: 13 reactions and 4 genes.

1. 4-Carboxymethylenebut-2-en-4-olide lactonohydrolase, EC 3.1.1.45
   H2O + 4-Carboxymethylenebut-2-en-4-olide -> H+ + Maleylacetate  (cytosol)
   Genes: NC_019729_1_5438954_5438160

2. 3-oxoadipate:NAD+ oxidoreductase, EC 1.3.1.32
   H+ + NADH + Maleylacetate -> NAD + 3-Oxoadipate  (cytosol)
   Genes: NC_019729_1_153372_151996 or NC_019729_1_3263747_3262245 or NC_019729_1_976264_977718

3. 3-oxoadipate:NADP+ oxidoreductase, EC 1.3.1.32
   H+ + NADPH + Maleylacetate -> NADP + 3-Oxoadipate  (cytosol)
   Genes: NC_019729_1_153372_151996 or NC_019729_1_3263747_3262245 or NC_019729_1_976264_977718

4. 5-fluoromuconolactone lactonohydrolase, EC 3.1.1.45
   H2O + 5-Fluoromuconolactone <-> 2 H+ + F- + Maleylacetate  (cytosol)
   Genes: NC_019729_1_5438954_5438160

5. 4-fluoromuconolactone lactonohydrolase, EC 3.1.1.45
   H2O + 4-Fluoromuconolactone <-> 2 H+ + F- + Maleylacetate  (cytosol)
   Genes: NC_019729_1_5438954_5438160

6. Protoanemonin lactonohydrolase, EC 3.1.1.45
   H2O + Protoanemonin -> H+ + cis-Acetylacrylate  (cytosol)
   Genes: NC_019729_1_5438954_5438160

7. rxn03801, EC 3.1.1.45
   H2O + cis-2-Chlorodienelactone -> H+ + 2-Chloromaleylacetate  (cytosol)
   Genes: NC_019729_1_5438954_5438160

8. 4-carboxymethylenebut-2-en-4-olide lactonohydrolase, EC 3.1.1.45
   H2O + 2,5-Dichloro-carboxymethylenebut-2-en-4-olide -> H+ + 2,5-Dichloro-4-oxohex-2-enedioate  (cytosol)
   Genes: NC_019729_1_5438954_5438160

9. 4-carboxymethylenebut-2-en-4-olide lactonohydrolase, EC 3.1.1.45
   H2O + trans-4-Carboxymethylenebut-2-en-4-olide -> H+ + Maleylacetate  (cytosol)
   Genes: NC_019729_1_5438954_5438160

10. 2,3,5-trichlorodienelactone lactonohydrolase, EC 3.1.1.45
   H2O + 2,3,5-Trichlorodienelactone -> H+ + 2,3,5-Trichloromaleylacetate  (cytosol)
   Genes: NC_019729_1_5438954_5438160

11. dienelactone hydrolase, EC 3.1.1.45
   H2O + 3-Chloro-2-methyldienelactone -> H+ + 3-Chloro-2-methylmaleylacetate  (cytosol)
   Genes: NC_019729_1_5438954_5438160

12. dienelactone hydrolase, EC 3.1.1.45
   H2O + 2-Chloro-5-methyl-cis-dienelactone -> H+ + 2-Chloro-5-methylmaleylacetate  (cytosol)
   Genes: NC_019729_1_5438954_5438160

13. maleylacetate reductase, EC 1.3.1.32
   H+ + NADH + 5-Methylmaleylacetate -> NAD + 2-Methyl-3-oxoadipate  (cytosol)
   Genes: NC_019729_1_153372_151996 or NC_019729_1_3263747_3262245 or NC_019729_1_976264_977718

Genes: NC_019729_1_153372_151996, NC_019729_1_3263747_3262245, NC_019729_1_976264_977718, NC_019729_1_5438954_5438160

Subsystem: 3,4,6-trichlorocatechol degradation